One subsystem of SRR9222326.asm1 (Gibbons-Lab/2021_microbiome_course_data), a genome-scale metabolic model of an organism or community that the file does not name: 16 reactions and 6 genes.
The model file names no subsystems; reactions are grouped by the subsystem or pathway that their identifiers have in BiGG, VMH, KEGG or MetaCyc, so a group may be only a fragment of its pathway.

1. Ampicilin  transport out via proton antiport TtgABC system  cytoplasmexternal
   Ampicillin [cytosol] + H+ [periplasm] → Ampicillin [extracellular space] + H+ [cytosol]
   Genes: k141_68_48 or (k141_160_115 and k141_90_57 and k141_96_41)

2. Ampicilin  transport out via proton antiport TtgABC system  periplasmexternal
   Ampicillin [periplasm] + H+ [periplasm] → Ampicillin [extracellular space] + H+ [cytosol]
   Genes: k141_68_48 or (k141_160_115 and k141_90_57 and k141_96_41)

3. Chloramphenicol extrusion
   Chloramphenicol [cytosol] + H+ [periplasm] → Chloramphenicol [extracellular space] + H+ [cytosol]
   Genes: k141_68_48 or (k141_160_115 and k141_90_57 and k141_96_41)

4. Chloramphenicol extrusion via ABC system
   ATP [cytosol] + Chloramphenicol [cytosol] + H2O [cytosol] → ADP [cytosol] + Chloramphenicol [extracellular space] + H+ [cytosol] + Phosphate [cytosol]
   Genes: k141_109_24

5. Formaldehyde extrusion pump
   Formaldehyde [cytosol] + H+ [periplasm] → Formaldehyde [extracellular space] + H+ [cytosol]
   Genes: k141_90_57 and k141_90_58

6. Indole 3 acetic acid export  periplasm
   H+ [periplasm] + Indole 3 acetate [cytosol] → H+ [cytosol] + Indole 3 acetate [periplasm]

7. Indole transport out via proton antiport  cytosolexternal
   H+ [periplasm] + Indole [cytosol] → H+ [cytosol] + Indole [extracellular space]
   Genes: k141_68_48 or (k141_160_115 and k141_90_57 and k141_96_41)

8. Indole transport out via proton antiport  periplasmexternal
   H+ [periplasm] + Indole [periplasm] → H+ [cytosol] + Indole [extracellular space]
   Genes: k141_68_48 or (k141_160_115 and k141_90_57 and k141_96_41)

9. M xylene  transport out via proton antiport  cytosolexternal
   H+ [periplasm] + M-Xylene [cytosol] → H+ [cytosol] + M-Xylene [extracellular space]
   Genes: k141_68_48 or (k141_160_115 and k141_90_57 and k141_96_41)

10. M xylene transport out via proton antiport  periplasmexternal
   H+ [periplasm] + M-Xylene [periplasm] → H+ [cytosol] + M-Xylene [extracellular space]
   Genes: k141_68_48 or (k141_160_115 and k141_90_57 and k141_96_41)

11. Phenylethanol extrusiont via ABC system
   ATP [cytosol] + H2O [cytosol] + Phenylethyl alcohol [cytosol] → ADP [cytosol] + H+ [cytosol] + Phenylethyl alcohol [extracellular space] + Phosphate [cytosol]
   Genes: k141_109_24

12. P xylene  transport out via proton antiport  cytosolexternal
   H+ [periplasm] + P-methyltoluene [cytosol] → H+ [cytosol] + P-methyltoluene [extracellular space]
   Genes: k141_68_48 or (k141_160_115 and k141_90_57 and k141_96_41)

13. P xylene transport out via proton antiport  periplasmexternal
   H+ [periplasm] + P-methyltoluene [periplasm] → H+ [cytosol] + P-methyltoluene [extracellular space]
   Genes: k141_68_48 or (k141_160_115 and k141_90_57 and k141_96_41)

14. Toluene  transport out via proton antiport  cytosolexternal
   H+ [periplasm] + Toluene [cytosol] → H+ [cytosol] + Toluene [extracellular space]
   Genes: k141_68_48 or (k141_160_115 and k141_90_57 and k141_96_41)

15. Toluene transport out via proton antiport  periplasmexternal
   H+ [periplasm] + Toluene [periplasm] → H+ [cytosol] + Toluene [extracellular space]
   Genes: k141_68_48 or (k141_160_115 and k141_90_57 and k141_96_41)

16. Tetracycline transport via TtgABC  system
   H+ [periplasm] + Tetracycline [cytosol] → H+ [cytosol] + Tetracycline [extracellular space]
   Genes: k141_68_48 or (k141_160_115 and k141_90_57 and k141_96_41)

Genes: k141_68_48, k141_160_115, k141_90_57, k141_96_41, k141_109_24, k141_90_58

Subsystem: Transport, solvent extrusion